Aminosugar metabolism in Enterococcus faecalis B4674
Subsystem of AGORA2 Enterococcus faecalis B4674, a genome-scale metabolic model of Enterococcus faecalis B4674, version 2.01. It holds 12 reactions and 16 genes.

- N-acetyl-D-glucosamine + ATP -> N-acetyl-D-glucosamine 6-phosphate(2-) + ADP + H+ in the cytosol. N-Acetylglucosamine Kinase (EC 2.7.1.59), no gene assigned.
- N-acetyl-D-glucosamine 6-phosphate(2-) + H2O -> Acetate + D-Glucosamine 6-phosphate in the cytosol. N-Acetylglucosamine-6-Phosphate Deacetylase (EC 3.5.1.25), encoded by SQQ_RS18005 or SQQ_RS09865.
- D-Glucosamine 6-phosphate + H2O -> D-Fructose 6-phosphate + Ammonium in the cytosol. Glucosamine-6-Phosphate Deaminase (EC 3.5.99.6), encoded by SQQ_RS04920 or SQQ_RS04995.
- D-Fructose 6-phosphate + L-glutamine -> D-Glucosamine 6-phosphate + L-glutamate in the cytosol. Glutamine-Fructose-6-Phosphate Transaminase (EC 2.6.1.16), encoded by 1157410.3.1817.peg.
- N-acetyl-D-mannosamine 6-phosphate(2-) <-> N-acetyl-D-glucosamine 6-phosphate(2-) in the cytosol. N-acetylmannosamine 6-phosphate epimerase (EC 5.1.3.9), encoded by SQQ_RS06055.
- N-Acetyl-D-glucosamine 1-phosphate + H+ + UTP -> Diphosphate + UDP-N-acetyl-alpha-D-glucosamine(2-) in the cytosol. UDP-N-Acetylglucosamine Diphosphorylase (EC 2.7.7.23), encoded by 1157410.3.2952_5_4.peg.
- UDP-N-acetyl-alpha-D-glucosamine(2-) <-> UDP-N-acetyl-D-mannosamine in the cytosol. UDP-N-acetylglucosamine 2-epimerase (EC 5.1.3.14), encoded by SQQ_RS17075.
- UDP-N-acetyl-D-mannosamine + Undecaprenyl diphospho N-acetyl-glucosamine <-> N-Acetyl-beta-D-mannosaminyl-1,4-N-acetyl-D- glucosaminyldiphosphoundecaprenol + H+ + UDP in the cytosol. beta-1,4-N-acetylmannosaminyltransferase (EC 2.4.1.187), encoded by SQQ_RS09175.
- H2O + UDP-N-acetyl-alpha-D-glucosamine(2-) <-> N-acetyl-D-mannosamine + H+ + UDP in the cytosol. UDP-N-acetyl-D-glucosamine 2-epimerase (Hydrolysis) (EC 3.2.1.183, 5.1.3.14, 5.1.3.7), encoded by SQQ_RS17075.
- UDP-N-acetyl-alpha-D-glucosamine(2-) <-> UDP-N-acetyl-D-galactosamine(2-) in the cytosol. UDP-N-Acetylglucosamine 4-Epimerase (EC 5.1.3.7), encoded by SQQ_RS06575 or SQQ_RS16425 or SQQ_RS08670 or SQQ_RS13940.
- Phosphoenolpyruvate + UDP-N-acetyl-alpha-D-glucosamine(2-) <-> phosphate + UDP-N-acetyl-3-O-(1-carboxyvinyl)-D-glucosamine in the cytosol. UDP-N-acetylglucosamine 1-carboxyvinyltransferase (EC 2.5.1.7), encoded by SQQ_RS15605 or SQQ_RS09155.
- UDP-D-galactose(2-) -> UDP-D-galacto-1,4-furanose in the cytosol. UDPgalactopyranose mutase (EC 5.4.99.9), encoded by SQQ_RS15220.

Genes: SQQ_RS18005, SQQ_RS09865, SQQ_RS06055, SQQ_RS04920, SQQ_RS04995, 1157410.3.1817.peg, SQQ_RS09175, SQQ_RS17075, SQQ_RS06575, SQQ_RS16425, SQQ_RS08670, SQQ_RS13940, SQQ_RS15605, SQQ_RS09155, 1157410.3.2952_5_4.peg, SQQ_RS15220